Glutathione metabolism in Escherichia coli KTE88
Subsystem of AGORA2 Escherichia coli KTE88, a genome-scale metabolic model of Escherichia coli KTE88, version 2.01. It holds 12 reactions and 23 genes.

- L-cysteinylglycine + H2O => L-cysteine + Glycine in the cytosol. Alanyl Aminopeptidase (Cys-Gly) (EC 3.4.11.1, 3.4.11.2, 3.4.11.23, 3.4.13.-, 3.4.13.18), encoded by (WP_001018194.1 or WGS_RS00710) or WGS_RS02540 or WGS_RS12270 or WGS_RS19195 or WGS_RS22765 or WGS_RS19725 or (WP_000133524.1 or WGS_RS11675) or (WGS_RS19725 or WGS_RS01920).
- ATP + L-cysteine + L-glutamate => ADP + gamma-L-Glutamyl-L-cysteine + H+ + phosphate in the cytosol. Gamma-Glutamylcysteine Synthetase (EC 6.3.2.2), encoded by WP_000611804.1 or WGS_RS10860 or WP_001130668.1.
- ATP + gamma-L-Glutamyl-L-cysteine + Glycine => ADP + Reduced glutathione + H+ + phosphate in the cytosol. Glutathione Synthetase (EC 6.3.2.3), encoded by WP_000593259.1 or WGS_RS09535.
- 15(S)-HPETE(1-) + 2 Reduced glutathione <=> Oxidized glutathione + H2O + (15S)-15-Hydroxy-5,8,11-cis-13-trans-eicosatetraenoate in the cytosol. Glutathione: 15-HPETE oxidoreductase, encoded by WP_001154183.1 or WGS_RS15710.
- 2 Reduced glutathione + NADP+ <=> Oxidized glutathione + H+ + NADPH in the cytosol. glutathione disulfide reductase (EC 1.8.1.7), encoded by WGS_RS06505.
- 2 Reduced glutathione + Hydrogen peroxide => Oxidized glutathione + 2 H2O in the cytosol. Glutathione Peroxidase (EC 1.11.1.9), encoded by (WP_001154183.1 or WGS_RS15710) or (WGS_RS15710 or WP_001154183.1).
- (gamma-Glutamylcysteine)n-glycine + Reduced glutathione <=> [Glu(-Cys)]n+1-Gly + Glycine in the cytosol. Glutathione:poly(4-glutamyl-cysteinyl)glycine 4-glutamylcysteinyltransferase, encoded by WP_000595139.1.
- 5-oxoprolinate + ATP + 2 H2O => ADP + L-glutamate + H+ + phosphate in the cytosol. 5-Oxoproline Amidohydrolase (ATP-Hydrolysing) (Ir) (EC 3.5.2.9), encoded by WP_000105562.1 or WGS_RS09580.
- L-3-Cyanoalanine + L-glutamate + H+ <=> gamma-Glutamyl-beta-cyanoalanine + H2O in the cytosol. (5-Glutamyl)-peptide:amino-acid 5-glutamyltransferase (EC 2.3.2.2), encoded by WGS_RS06775.
- L-3-Cyanoalanine + L-glutamate + 2 H+ => gamma-Glutamyl-3-aminopropiononitrile + CO2 + H2O in the cytosol. (5-Glutamyl)-peptide:amino-acid 5-glutamyltransferase (EC 2.3.2.2), encoded by WGS_RS06775.
- L-cysteinylglycine + L-glutamate => Reduced glutathione + H2O in the cytosol. Gamma-glutamyltransferase (EC 2.3.2.2), encoded by WGS_RS06775.
- N1,N8-Bis(glutathionyl)spermidine + Hydroperoxide <=> H2O + ROH + Trypanothione disulfide in the cytosol. trypanothione:hydroperoxide oxidoreductase, encoded by WP_001068682.1.